Generated by homology with MetaCyc database (JunGeng/Microbiota-D3): L-cysteine biosynthesis VI (from L-methionine)
Organism: Haemophilus haemolyticus
3 reactions and 3 genes.

1. S-adenosylhomocysteine nucleosidase (ADENOSYLHOMOCYSTEINE-NUCLEOSIDASE-RXN), EC 3.2.2.9
   S-adenosyl-L-homocysteine + H2O → adenine + S-ribosyl-L-homocysteine  (system)
   Genes: WP_005646574.1

2. S-ribosylhomocysteine lyase (RIBOSYLHOMOCYSTEINASE-RXN), EC 4.4.1.21
   S-ribosyl-L-homocysteine → autoinducer 2 + L-homocysteine  (system)
   Genes: WP_005644433.1

3. cystathionine gamma-synthase;cystathionine gamma-lyase;O-succinylhomoserine(thiol)-lyase (O-SUCCHOMOSERLYASE-RXN), EC 2.5.1.48
   L-cysteine + O-succinyl-L-homoserine ⇌ L-cystathionine + H+ + succinate  (system)
   Genes: WP_075564383.1